A KEGG organism pathway
Organism: Marixanthomonas sp. SCSIO 43207 (Prokaryotes > Bacteria > Bacteroidota > Marixanthomonas) (part 5 of 5)
Genes are placed on KEGG's reference pathway by orthology. The organism may not use every step.

## Further reactions
- meso-2,6-Diaminoheptanedioate <=> UDP-N-acetylmuramoyl-L-alanyl-gamma-D-glutamyl-meso-2,6-diaminopimelate. ATP + UDP-N-acetylmuramoyl-L-alanyl-D-glutamate + meso-2,6-Diaminoheptanedioate <=> ADP + Orthophosphate + UDP-N-acetylmuramoyl-L-alanyl-gamma-D-glutamyl-meso-2,6-diaminopimelate (R02788, EC 6.3.2.13). Catalysed by UDP-N-acetylmuramoyl-L-alanyl-D-glutamate--2,6-diaminopimelate ligase: INR76_01595.
- UDP-N-acetylmuramoyl-L-alanyl-gamma-D-glutamyl-meso-2,6-diaminopimelate <=> UDP-N-acetylmuramoyl-L-alanyl-D-glutamyl-6-carboxy-L-lysyl-D-alanyl-D-alanine. ATP + UDP-N-acetylmuramoyl-L-alanyl-gamma-D-glutamyl-meso-2,6-diaminopimelate + D-Alanyl-D-alanine <=> ADP + Orthophosphate + UDP-N-acetylmuramoyl-L-alanyl-D-glutamyl-6-carboxy-L-lysyl-D-alanyl-D-alanine (R04617, EC 6.3.2.10). Catalysed by UDP-N-acetylmuramoyl-tripeptide--D-alanyl-D-alanine ligase: murF (INR76_06920).
- UDP-N-acetylmuramoyl-L-alanyl-D-glutamyl-6-carboxy-L-lysyl-D-alanyl-D-alanine <=> Undecaprenyl-diphospho-N-acetylmuramoyl-L-alanyl-D-glutamyl-meso-2,6-diaminopimeloyl-D-alanyl-D-alanine. UDP-N-acetylmuramoyl-L-alanyl-D-glutamyl-6-carboxy-L-lysyl-D-alanyl-D-alanine + di-trans,poly-cis-Undecaprenyl phosphate <=> UMP + Undecaprenyl-diphospho-N-acetylmuramoyl-L-alanyl-D-glutamyl-meso-2,6-diaminopimeloyl-D-alanyl-D-alanine (R05630, EC 2.7.8.13). Catalysed by phospho-N-acetylmuramoyl-pentapeptide-transferase: INR76_01590.
- Undecaprenyl-diphospho-N-acetylmuramoyl-L-alanyl-D-glutamyl-meso-2,6-diaminopimeloyl-D-alanyl-D-alanine <=> Undecaprenyl-diphospho-N-acetylmuramoyl-(N-acetylglucosamine)-L-alanyl-D-glutamyl-meso-2,6-diaminopimeloyl-D-alanyl-D-alanine. Undecaprenyl-diphospho-N-acetylmuramoyl-L-alanyl-D-glutamyl-meso-2,6-diaminopimeloyl-D-alanyl-D-alanine + UDP-N-acetyl-alpha-D-glucosamine <=> Undecaprenyl-diphospho-N-acetylmuramoyl-(N-acetylglucosamine)-L-alanyl-D-glutamyl-meso-2,6-diaminopimeloyl-D-alanyl-D-alanine + UDP (R05032, EC 2.4.1.227). Catalysed by UDP-N-acetylglucosamine--N-acetylmuramyl-(pentapeptide) pyrophosphoryl-undecaprenol N-acetylglucosamine transferase: murG (INR76_01575).
- D-Glucuronolactone <=> D-Glucarate. D-Glucuronolactone + NAD+ + 2 H2O <=> D-Glucarate + NADH + H+ (R02957, EC 1.2.1.3). Catalysed by aldehyde dehydrogenase (NAD+): INR76_09515.
- Toluate <=> cis-1,2-Dihydroxy-4-methylcyclohexa-3,5-diene-1-carboxylate. Toluate + Oxygen + NADPH + H+ <=> cis-1,2-Dihydroxy-4-methylcyclohexa-3,5-diene-1-carboxylate + NADP+ (R05291, EC 1.14.12.-). Catalysed by benzoate/toluate 1,2-dioxygenase reductase component: INR76_06500.
- Indole-3-acetaldehyde <=> Indole-3-acetate. Indole-3-acetaldehyde + NAD+ + H2O <=> Indole-3-acetate + NADH + H+ (R02678, EC 1.2.1.3). Catalysed by aldehyde dehydrogenase (NAD+): INR76_09515.
- (Indol-3-yl)acetamide <=> Indole-3-acetate. (Indol-3-yl)acetamide + H2O <=> Indole-3-acetate + Ammonia (R03096, EC 3.5.1.4). Catalysed by amidase: INR76_01785.
- Phenylacetyl-CoA <=> Phenylacetic acid. Phenylacetyl-CoA + H2O <=> Phenylacetic acid + CoA (R09840, EC 3.1.2.-). Catalysed by acyl-CoA thioesterase: INR76_06685.
- L-Formylkynurenine <=> Formylanthranilate. L-Formylkynurenine + H2O <=> Formylanthranilate + L-Alanine (R03936, EC 3.7.1.3). Catalysed by kynureninase: kynU.
- Anthranilate <=> L-Kynurenine. L-Kynurenine + H2O <=> Anthranilate + L-Alanine (R00987, EC 3.7.1.3). Catalysed by kynureninase: kynU.
- 3-Hydroxyanthranilate <=> Cinnavalininate. 2 3-Hydroxyanthranilate + 4 Oxygen <=> Cinnavalininate + 2 Superoxide + 2 Hydrogen peroxide + 2 H+ (R02670, EC 1.11.1.21). Catalysed by catalase-peroxidase: katG.
- Nicotinate D-ribonucleotide <=> Nicotinate D-ribonucleoside. Nicotinate D-ribonucleotide + H2O <=> Nicotinate D-ribonucleoside + Orthophosphate (R03346, EC 3.1.3.5). Catalysed by 5'/3'-nucleotidase: surE.
- Nicotinate D-ribonucleoside <=> Nicotinate. Nicotinate D-ribonucleoside + Orthophosphate <=> Nicotinate + alpha-D-Ribose 1-phosphate + H+ (R02295, EC 2.4.2.1). Catalysed by purine-nucleoside phosphorylase: INR76_06315.
- NAD+ <=> NADP+. ATP + NAD+ <=> ADP + NADP+ (R00104, EC 2.7.1.23). Catalysed by NAD+ kinase: INR76_02430.
- NAD+ <=> Nicotinamide. NAD+ + Histone N6-acetyl-L-lysine + H2O <=> Nicotinamide + Histone-L-lysine + O-Acetyl-ADP-ribose + H+ (R10633, EC 2.3.1.286). Catalysed by NAD-dependent protein deacetylase/lipoamidase: INR76_09485.
- NAD+ <=> Nicotinamide. NAD+ + Protein N6-acetyl-L-lysine + H2O <=> Nicotinamide + Protein lysine + O-Acetyl-ADP-ribose + H+ (R10634, EC 2.3.1.286). Catalysed by NAD-dependent protein deacetylase/lipoamidase: INR76_09485.
- NAD+ <=> NADP+. NADPH + NAD+ + H+ <=> NADP+ + NADH + H+ (R13176, EC 7.1.1.1). Catalysed by proton-translocating NAD(P)+ transhydrogenase subunit alpha: INR76_08110, INR76_08115; proton-translocating NAD(P)+ transhydrogenase subunit beta: INR76_08120.
- dGDP <=> dGTP. dGTP + Pyruvate <=> dGDP + Phosphoenolpyruvate (R01858, EC 2.7.1.40). Catalysed by pyruvate kinase: pyk.
- dGDP <=> dGMP. ATP + dGMP <=> ADP + dGDP (R02090, EC 2.7.4.8). Catalysed by guanylate kinase: gmk.
- dCDP <=> dCMP. ATP + dCMP <=> ADP + dCDP (R01665, EC 2.7.4.25). Catalysed by CMP/dCMP kinase: INR76_10410.
- 4-Methyl-2-oxopentanoate <=> L-Leucine. L-Leucine + H2O + NAD+ <=> 4-Methyl-2-oxopentanoate + Ammonia + NADH + H+ (R01088, EC 1.4.1.9). Catalysed by leucine dehydrogenase: INR76_13060.
- Links Enzyme N6-(lipoyl)lysine + 4-Methyl-2-oxopentanoate and [Dihydrolipoyllysine-residue (2-methylpropanoyl)transferase] S-(3-methylbutanoyl)dihydrolipoyllysine. 4-Methyl-2-oxopentanoate + Enzyme N6-(lipoyl)lysine <=> [Dihydrolipoyllysine-residue (2-methylpropanoyl)transferase] S-(3-methylbutanoyl)dihydrolipoyllysine + CO2 (R01702, EC 1.2.4.4). Catalysed by 2-oxoisovalerate dehydrogenase E1 component: INR76_06730, INR76_10630.
- L-Alanine <=> Pyruvate. L-Alanine + NAD+ + H2O <=> Pyruvate + Ammonia + NADH + H+ (R00396, EC 1.4.1.1). Catalysed by alanine dehydrogenase: INR76_11460.
- (1R,6S)-1,6-Dihydroxycyclohexa-2,4-diene-1-carboxylate <=> Benzoate. Benzoate + NADPH + H+ + Oxygen <=> (1R,6S)-1,6-Dihydroxycyclohexa-2,4-diene-1-carboxylate + NADP+ (R05622, EC 1.14.12.10). Catalysed by benzoate/toluate 1,2-dioxygenase reductase component: INR76_06500.
- 4-Guanidinobutanamide <=> 4-Guanidinobutanoate. 4-Guanidinobutanamide + H2O <=> 4-Guanidinobutanoate + Ammonia (R03180, EC 3.5.1.4). Catalysed by amidase: INR76_01785.
- Indole <=> L-Tryptophan. L-Serine + Indole <=> L-Tryptophan + H2O (R00674, EC 4.2.1.20). Catalysed by tryptophan synthase alpha chain: INR76_01005; tryptophan synthase beta chain: trpB.
- Pyridoxal phosphate <=> Pyridoxamine phosphate. Pyridoxamine phosphate + H2O + Oxygen <=> Pyridoxal phosphate + Ammonia + Hydrogen peroxide (R00277, EC 1.4.3.5). Catalysed by pyridoxamine 5'-phosphate oxidase: pdxH.
- Thymidine <=> dTMP. ATP + Thymidine <=> ADP + dTMP (R01567, EC 2.7.1.21). Catalysed by thymidine kinase: INR76_04620.
- dTTP <=> dTMP. dTTP + H2O <=> dTMP + Diphosphate (R11323, EC 3.6.1.-). Catalysed by nucleoside triphosphate pyrophosphatase: maf.
- Thymidine <=> dTMP. dTMP + H2O <=> Thymidine + Orthophosphate (R01569, EC 3.1.3.5). Catalysed by 5'/3'-nucleotidase: surE.
- 3-Hydroxypimeloyl-CoA <=> 3-Oxopimeloyl-CoA. 3-Hydroxypimeloyl-CoA + NAD+ <=> 3-Oxopimeloyl-CoA + NADH + H+ (R05305, EC 1.1.1.35). Catalysed by 3-hydroxyacyl-CoA dehydrogenase: INR76_09250.
- 3-Oxopimeloyl-CoA <=> Glutaryl-CoA. 3-Oxopimeloyl-CoA + CoA <=> Glutaryl-CoA + Acetyl-CoA (R05586, EC 2.3.1.16). Catalysed by acetyl-CoA acyltransferase: INR76_09245.
- Biotin <=> Biotinyl-5'-AMP. ATP + Biotin <=> Diphosphate + Biotinyl-5'-AMP (R01074, EC 6.3.4.15). Catalysed by BirA family transcriptional regulator, biotin operon repressor / biotin---[acetyl-CoA-carboxylase] ligase: INR76_00925.
- Biotinyl-5'-AMP <=> Holo-[carboxylase]. Biotinyl-5'-AMP + Apo-[carboxylase] <=> AMP + Holo-[carboxylase] (R05145, EC 6.3.4.15). Catalysed by BirA family transcriptional regulator, biotin operon repressor / biotin---[acetyl-CoA-carboxylase] ligase: INR76_00925.
- HCO3- <=> CO2. HCO3- + H+ <=> CO2 + H2O (R10092, EC 4.2.1.1). Catalysed by carbonic anhydrase: INR76_04315.
- Tetrahydrobiopterin <=> 4a-Hydroxytetrahydrobiopterin. L-Phenylalanine + Tetrahydrobiopterin + Oxygen <=> L-Tyrosine + 4a-Hydroxytetrahydrobiopterin (R07211, EC 1.14.16.1). Catalysed by phenylalanine-4-hydroxylase: INR76_01905.
- 4a-Hydroxytetrahydrobiopterin <=> Dihydrobiopterin. 4a-Hydroxytetrahydrobiopterin <=> Dihydrobiopterin + H2O (R04734, EC 4.2.1.96). Catalysed by 4a-hydroxytetrahydrobiopterin dehydratase: INR76_11205.
- Tetrahydrobiopterin <=> 7,8-Dihydrobiopterin. Tetrahydrobiopterin + NADP+ <=> 7,8-Dihydrobiopterin + NADPH + H+ (R11765, EC 1.5.1.3). Catalysed by dihydrofolate reductase: INR76_02040.
- O-Acetyl-L-serine <=> S-Sulfo-L-cysteine. O-Acetyl-L-serine + Thiosulfate <=> S-Sulfo-L-cysteine + Acetate (R03132, EC 2.5.1.144). Catalysed by S-sulfo-L-cysteine synthase (O-acetyl-L-serine-dependent): cysM (INR76_04870).
- 5-Oxoproline <=> L-Glutamate. ATP + 5-Oxoproline + 2 H2O <=> ADP + Orthophosphate + L-Glutamate (R00251, EC 3.5.2.9). Catalysed by 5-oxoprolinase (ATP-hydrolysing) subunit A: pxpA (INR76_09540).
- Propanoate <=> Propanoyl-CoA. ATP + Propanoate + CoA <=> AMP + Diphosphate + Propanoyl-CoA (R00925, EC 6.2.1.1). Catalysed by acetyl-CoA synthetase: acs.
- D-Tagatose 6-phosphate <=> D-Tagatose 1,6-bisphosphate. D-Tagatose 6-phosphate + ATP <=> D-Tagatose 1,6-bisphosphate + ADP (R03236, EC 2.7.1.11). Catalysed by 6-phosphofructokinase 1: pfkA.
- D-Tagatose 6-phosphate <=> D-Tagatose 1,6-bisphosphate. CTP + D-Tagatose 6-phosphate <=> CDP + D-Tagatose 1,6-bisphosphate (R03237, EC 2.7.1.11). Catalysed by 6-phosphofructokinase 1: pfkA.
- D-Tagatose 6-phosphate <=> D-Tagatose 1,6-bisphosphate. UTP + D-Tagatose 6-phosphate <=> UDP + D-Tagatose 1,6-bisphosphate (R03238, EC 2.7.1.11). Catalysed by 6-phosphofructokinase 1: pfkA.
- D-Tagatose 6-phosphate <=> D-Tagatose 1,6-bisphosphate. ITP + D-Tagatose 6-phosphate <=> IDP + D-Tagatose 1,6-bisphosphate (R03239, EC 2.7.1.11). Catalysed by 6-phosphofructokinase 1: pfkA.
- 4-Aminobutyraldehyde <=> 4-Aminobutanoate. 4-Aminobutyraldehyde + NADP+ + H2O <=> 4-Aminobutanoate + NADPH + H+ (R01986, EC 1.2.1.3). Catalysed by aldehyde dehydrogenase (NAD+): INR76_09515.
- 4-Aminobutyraldehyde <=> 4-Aminobutanoate. 4-Aminobutyraldehyde + NAD+ + H2O <=> 4-Aminobutanoate + NADH + H+ (R02549, EC 1.2.1.3). Catalysed by aldehyde dehydrogenase (NAD+): INR76_09515.
- Putrescine <=> N-Acetylputrescine. Acetyl-CoA + Putrescine <=> CoA + N-Acetylputrescine (R01154, EC 2.3.1.57). Catalysed by diamine N-acetyltransferase: INR76_00040.
- N1-(3-Aminopropyl)agmatine <=> Spermidine. N1-(3-Aminopropyl)agmatine + H2O <=> Spermidine + Urea (R10347, EC 3.5.3.24). Catalysed by N1-aminopropylagmatine ureohydrolase: speB (INR76_06220).
- L-Glutamate 5-semialdehyde <=> L-Glutamate. L-Glutamate 5-semialdehyde + NAD+ + H2O <=> L-Glutamate + NADH + H+ (R00245, EC 1.2.1.88). Catalysed by 1-pyrroline-5-carboxylate dehydrogenase: pruA.
- 3'-Phosphoadenylyl sulfate <=> Adenylyl sulfate. 3'-Phosphoadenylyl sulfate + H2O <=> Adenylyl sulfate + Orthophosphate (R00508, EC 3.1.3.7). Catalysed by 3'(2'), 5'-bisphosphate nucleotidase: cysQ (INR76_09820); bifunctional oligoribonuclease and PAP phosphatase NrnA: INR76_13625.
- sn-Glycerol 3-phosphate <=> Glycerone phosphate. sn-Glycerol 3-phosphate + NAD+ <=> Glycerone phosphate + NADH + H+ (R00842, EC 1.1.1.94). Catalysed by glycerol-3-phosphate dehydrogenase (NAD(P)+): INR76_04280.
- sn-Glycerol 3-phosphate <=> Glycerone phosphate. sn-Glycerol 3-phosphate + NADP+ <=> Glycerone phosphate + NADPH + H+ (R00844, EC 1.1.1.94). Catalysed by glycerol-3-phosphate dehydrogenase (NAD(P)+): INR76_04280.
- 1-Organyl-2-lyso-sn-glycero-3-phosphocholine <=> 1-Radyl-2-acyl-sn-glycero-3-phosphocholine. 1-Radyl-2-acyl-sn-glycero-3-phosphocholine + H2O <=> 1-Organyl-2-lyso-sn-glycero-3-phosphocholine + Carboxylate (R07387, EC 3.1.1.4). Catalysed by phospholipase A1/A2: INR76_12125.
- 1,2-Diacyl-sn-glycerol <=> Phosphatidate. ATP + 1,2-Diacyl-sn-glycerol <=> ADP + Phosphatidate (R02240, EC 2.7.1.107). Catalysed by diacylglycerol kinase (ATP): INR76_10015.
- N-Acetyl-D-glucosamine 6-phosphate <=> N-Acetylmuramic acid 6-phosphate. (R)-Lactate + N-Acetyl-D-glucosamine 6-phosphate <=> N-Acetylmuramic acid 6-phosphate + H2O (R08555, EC 4.2.1.126). Catalysed by N-acetylmuramic acid 6-phosphate etherase: murQ (INR76_08805).
- 1-Aminocyclopropane-1-carboxylate <=> 2-Oxobutanoate. 1-Aminocyclopropane-1-carboxylate + H2O <=> 2-Oxobutanoate + Ammonia (R00997, EC 3.5.99.7). Catalysed by 1-aminocyclopropane-1-carboxylate deaminase: INR76_06790.
- D-Glucose 6-phosphate <=> D-Fructose 6-phosphate (R00771, EC 5.3.1.9). Catalysed by glucose-6-phosphate isomerase: pgi.
- Glutathione <=> Cys-Gly. Glutathione + H2O <=> Cys-Gly + L-Glutamate (R00494, EC 3.4.19.13). Catalysed by gamma-glutamyltranspeptidase / glutathione hydrolase: ggt (INR76_09750).
- Cys-Gly <=> Glycine + L-Cysteine. Cys-Gly + H2O <=> L-Cysteine + Glycine (R00899, EC 3.4.11.2, 3.4.13.-). Catalysed by aminopeptidase N: INR76_13145; dipeptidase D: INR76_13640.
- Glutathione <=> (5-L-Glutamyl)-L-amino acid. Glutathione + L-Amino acid <=> Cys-Gly + (5-L-Glutamyl)-L-amino acid (R01262, EC 2.3.2.2). Catalysed by gamma-glutamyltranspeptidase / glutathione hydrolase: ggt.
- R-S-Glutathione <=> R-S-Cysteinylglycine. R-S-Glutathione + H2O <=> R-S-Cysteinylglycine + L-Glutamate (R03916, EC 2.3.2.2). Catalysed by gamma-glutamyltranspeptidase / glutathione hydrolase: ggt.
- R-S-Cysteinylglycine <=> S-Substituted L-cysteine. R-S-Cysteinylglycine + H2O <=> S-Substituted L-cysteine + Glycine (R04951, EC 3.4.11.2, 3.4.13.-). Catalysed by aminopeptidase N: INR76_13145; dipeptidase D: INR76_13640.
- Glutathione disulfide <=> Glutathione. 2 Glutathione + NADP+ <=> Glutathione disulfide + NADPH + H+ (R00115, EC 1.8.1.7). Catalysed by glutathione reductase (NADPH): INR76_04890.
- Peptide <=> L-Proline. Peptide + H2O <=> L-Proline + Peptide (R00135, EC 3.4.11.5). Catalysed by proline iminopeptidase: INR76_11060.
- L-Asparagine <=> L-Aspartate. L-Asparagine + H2O <=> L-Aspartate + Ammonia (R00485, EC 3.5.1.1). Catalysed by L-asparaginase: INR76_02910; L-asparaginase / beta-aspartyl-peptidase: INR76_04420.
- L-Asparagine <=> L-Aspartate. ATP + L-Aspartate + L-Glutamine + H2O <=> AMP + Diphosphate + L-Asparagine + L-Glutamate (R00578, EC 6.3.5.4). Catalysed by asparagine synthase (glutamine-hydrolysing): asnB (INR76_00225), INR76_00245, INR76_00330, asnB (INR76_09715).
- ITP <=> IMP. ITP + H2O <=> IMP + Diphosphate (R00720, EC 3.6.1.66). Catalysed by XTP/dITP diphosphohydrolase: INR76_09500.
- ITP <=> IDP. ATP + IDP <=> ADP + ITP (R00722, EC 2.7.4.6). Catalysed by nucleoside-diphosphate kinase: INR76_13615.
- Ethanol <=> Acetaldehyde. Ethanol + NADP+ <=> Acetaldehyde + NADPH + H+ (R00746, EC 1.1.1.2). Catalysed by alcohol dehydrogenase (NADP+): INR76_10315.
- Dolichyl phosphate D-mannose <=> GDP-mannose + Dolichyl phosphate. GDP-mannose + Dolichyl phosphate <=> GDP + Dolichyl phosphate D-mannose (R01009, EC 2.4.1.83). Catalysed by dolichol-phosphate mannosyltransferase: INR76_03935, INR76_05185.
- O-Acetyl-L-homoserine <=> L-Homocysteine. O-Acetyl-L-homoserine + Hydrogen sulfide <=> L-Homocysteine + Acetate (R01287, EC 2.5.1.49). Catalysed by O-acetylhomoserine (thiol)-lyase: INR76_08055.
- 2-Oxosuccinamate <=> Oxaloacetate. 2-Oxosuccinamate + H2O <=> Oxaloacetate + Ammonia (R00348, EC 3.5.1.3). Catalysed by omega-amidase: INR76_03185.
- Acyl-[acyl-carrier protein] <=> trans-2,3-Dehydroacyl-[acyl-carrier protein]. Acyl-[acyl-carrier protein] + NADP+ <=> trans-2,3-Dehydroacyl-[acyl-carrier protein] + NADPH + H+ (R01404, EC 1.3.1.10). Catalysed by enoyl-[acyl-carrier protein] reductase I: INR76_13825.
- Cob(I)alamin <=> Cobamide coenzyme. ATP + Cob(I)alamin <=> Triphosphate + Cobamide coenzyme (R01492, EC 2.5.1.17). Catalysed by cob(I)alamin adenosyltransferase: INR76_00380.
- Deoxycytidine <=> dCMP. dCMP + H2O <=> Deoxycytidine + Orthophosphate (R01664, EC 3.1.3.5). Catalysed by 5'/3'-nucleotidase: surE.
- Deoxycytidine <=> dCMP. ATP + Deoxycytidine <=> ADP + dCMP (R01666, EC 2.7.1.74). Catalysed by deoxyadenosine/deoxycytidine kinase: INR76_01930.
- Pyridoxal <=> Pyridoxamine. Pyridoxamine + H2O + Oxygen <=> Pyridoxal + Ammonia + Hydrogen peroxide (R01710, EC 1.4.3.5). Catalysed by pyridoxamine 5'-phosphate oxidase: pdxH.
- Pyridoxal <=> Pyridoxine. Pyridoxine + Oxygen <=> Pyridoxal + Hydrogen peroxide (R01711, EC 1.4.3.5). Catalysed by pyridoxamine 5'-phosphate oxidase: pdxH.
- O-Acetyl-L-homoserine <=> L-Homocysteine. O-Acetyl-L-homoserine + Thiosulfate + Thioredoxin + H+ <=> L-Homocysteine + Sulfite + Thioredoxin disulfide + Acetate (R02026). Catalysed by O-acetylhomoserine (thiol)-lyase: INR76_08055.
- Imidazole-4-acetaldehyde <=> Imidazole-4-acetate. Imidazole-4-acetaldehyde + NAD+ + H2O <=> Imidazole-4-acetate + NADH + H+ (R04065, EC 1.2.1.3). Catalysed by aldehyde dehydrogenase (NAD+): INR76_09515.
- Arachidonate <=> Phosphatidylcholine. Phosphatidylcholine + H2O <=> 1-Acyl-sn-glycero-3-phosphocholine + Arachidonate (R01317, EC 3.1.1.4). Catalysed by phospholipase A1/A2: INR76_12125.
- Nicotinamide-beta-riboside <=> Nicotinamide. Nicotinamide-beta-riboside + Orthophosphate <=> Nicotinamide + alpha-D-Ribose 1-phosphate (R02294, EC 2.4.2.1). Catalysed by purine-nucleoside phosphorylase: INR76_06315.
- Nicotinamide-beta-riboside <=> Nicotinamide D-ribonucleotide. Nicotinamide D-ribonucleotide + H2O <=> Nicotinamide-beta-riboside + Orthophosphate (R02323, EC 3.1.3.5). Catalysed by 5'/3'-nucleotidase: surE.
- Nicotinamide D-ribonucleotide <=> NAD+. ATP + Nicotinamide D-ribonucleotide <=> Diphosphate + NAD+ (R00137, EC 2.7.7.18). Catalysed by nicotinate-nucleotide adenylyltransferase: INR76_04665.
- Deoxycytidine <=> Deoxyuridine. Deoxycytidine + H2O <=> Deoxyuridine + Ammonia (R02485, EC 3.5.4.5). Catalysed by cytidine deaminase: cdd.
- Deoxyuridine <=> dUMP. ATP + Deoxyuridine <=> ADP + dUMP (R02099, EC 2.7.1.21). Catalysed by thymidine kinase: INR76_04620.
- Deoxyuridine <=> dUMP. dUMP + H2O <=> Deoxyuridine + Orthophosphate (R02102, EC 3.1.3.5). Catalysed by 5'/3'-nucleotidase: surE.
- Deoxyuridine <=> Uracil. Deoxyuridine + Orthophosphate <=> Uracil + 2-Deoxy-D-ribose 1-phosphate (R02484, EC 2.4.2.3, 2.4.2.1). Catalysed by uridine phosphorylase: INR76_10615; purine-nucleoside phosphorylase: INR76_06315.
- beta-D-Fructose 6-phosphate <=> alpha-D-Glucose 6-phosphate. alpha-D-Glucose 6-phosphate <=> beta-D-Fructose 6-phosphate (R02740, EC 5.3.1.9). Catalysed by glucose-6-phosphate isomerase: pgi.
- 3-Oxoacyl-[acyl-carrier protein] <=> (3R)-3-Hydroxyacyl-[acyl-carrier protein]. (3R)-3-Hydroxyacyl-[acyl-carrier protein] + NADP+ <=> 3-Oxoacyl-[acyl-carrier protein] + NADPH + H+ (R02767, EC 1.1.1.100). Catalysed by 3-oxoacyl-[acyl-carrier protein] reductase: INR76_01225, fabG.
- (3R)-3-Hydroxyacyl-[acyl-carrier protein] <=> trans-2,3-Dehydroacyl-[acyl-carrier protein]. (3R)-3-Hydroxyacyl-[acyl-carrier protein] <=> trans-2,3-Dehydroacyl-[acyl-carrier protein] + H2O (R10208, EC 4.2.1.59). Catalysed by 3-hydroxyacyl-[acyl-carrier-protein] dehydratase: INR76_02715, INR76_10670; UDP-3-O-[3-hydroxymyristoyl] N-acetylglucosamine deacetylase / 3-hydroxyacyl-[acyl-carrier-protein] dehydratase: INR76_11430.
- UDP-N-acetylmuramoyl-L-alanine <=> UDP-N-acetylmuramoyl-L-alanyl-D-glutamate. ATP + UDP-N-acetylmuramoyl-L-alanine + D-Glutamate <=> ADP + Orthophosphate + UDP-N-acetylmuramoyl-L-alanyl-D-glutamate (R02783, EC 6.3.2.9). Catalysed by UDP-N-acetylmuramoylalanine--D-glutamate ligase: murD (INR76_01585).
- UDP-N-acetylmuramoyl-L-alanyl-gamma-D-glutamyl-L-lysine <=> UDPMurNAc(oyl-L-Ala-D-gamma-Glu-L-Lys-D-Ala-D-Ala). ATP + UDP-N-acetylmuramoyl-L-alanyl-gamma-D-glutamyl-L-lysine + D-Alanyl-D-alanine <=> ADP + Orthophosphate + UDPMurNAc(oyl-L-Ala-D-gamma-Glu-L-Lys-D-Ala-D-Ala) (R04573, EC 6.3.2.10). Catalysed by UDP-N-acetylmuramoyl-tripeptide--D-alanyl-D-alanine ligase: murF.
- UDPMurNAc(oyl-L-Ala-D-gamma-Glu-L-Lys-D-Ala-D-Ala) <=> MurAc(oyl-L-Ala-D-gamma-Glu-L-Lys-D-Ala-D-Ala)-diphospho-undecaprenol. UDPMurNAc(oyl-L-Ala-D-gamma-Glu-L-Lys-D-Ala-D-Ala) + di-trans,poly-cis-Undecaprenyl phosphate <=> UMP + MurAc(oyl-L-Ala-D-gamma-Glu-L-Lys-D-Ala-D-Ala)-diphospho-undecaprenol (R05629, EC 2.7.8.13). Catalysed by phospho-N-acetylmuramoyl-pentapeptide-transferase: INR76_01590.
- MurAc(oyl-L-Ala-D-gamma-Glu-L-Lys-D-Ala-D-Ala)-diphospho-undecaprenol <=> Undecaprenyl-diphospho-N-acetylmuramoyl-(N-acetylglucosamine)-L-alanyl-gamma-D-glutamyl-L-lysyl-D-alanyl-D-alanine. MurAc(oyl-L-Ala-D-gamma-Glu-L-Lys-D-Ala-D-Ala)-diphospho-undecaprenol + UDP-N-acetyl-alpha-D-glucosamine <=> Undecaprenyl-diphospho-N-acetylmuramoyl-(N-acetylglucosamine)-L-alanyl-gamma-D-glutamyl-L-lysyl-D-alanyl-D-alanine + UDP (R05662, EC 2.4.1.227). Catalysed by UDP-N-acetylglucosamine--N-acetylmuramyl-(pentapeptide) pyrophosphoryl-undecaprenol N-acetylglucosamine transferase: murG.
- XTP <=> Xanthosine 5'-phosphate. XTP + H2O <=> Xanthosine 5'-phosphate + Diphosphate (R02720, EC 3.6.1.66). Catalysed by XTP/dITP diphosphohydrolase: INR76_09500.
- Pantetheine <=> Pantetheine 4'-phosphate. ATP + Pantetheine <=> ADP + Pantetheine 4'-phosphate (R02971, EC 2.7.1.33). Catalysed by type III pantothenate kinase: INR76_06580.
- UDP-N-acetylmuramoyl-L-alanine <=> UDP-N-acetylmuramate. ATP + UDP-N-acetylmuramate + L-Alanine <=> ADP + Orthophosphate + UDP-N-acetylmuramoyl-L-alanine (R03193, EC 6.3.2.8). Catalysed by UDP-N-acetylmuramate--alanine ligase: INR76_01570.
- 4-Trimethylammoniobutanal <=> 4-Trimethylammoniobutanoate. 4-Trimethylammoniobutanal + NAD+ + H2O <=> 4-Trimethylammoniobutanoate + NADH + H+ (R03283, EC 1.2.1.3). Catalysed by aldehyde dehydrogenase (NAD+): INR76_09515.
- 3'-AMP <=> Adenosine. 3'-AMP + H2O <=> Adenosine + Orthophosphate (R01562, EC 3.1.3.6). Catalysed by 5'/3'-nucleotidase: surE.
- 3'-UMP <=> Uridine. 3'-UMP + H2O <=> Uridine + Orthophosphate (R01877, EC 3.1.3.6). Catalysed by 5'/3'-nucleotidase: surE.
- Carbamate <=> Carbamoyl phosphate. ATP + Carbamate <=> ADP + Carbamoyl phosphate (R01395, EC 6.3.5.5). Catalysed by carbamoyl-phosphate synthase large subunit: carB; carbamoyl-phosphate synthase small subunit: carA.
- D-Allose 6-phosphate <=> D-Allulose 6-phosphate (R09030, EC 5.3.1.6). Catalysed by ribose 5-phosphate isomerase B: rpiB.
- L-Selenocysteine <=> L-Alanine + Hydrogen selenide. L-Selenocysteine + Reduced acceptor <=> Hydrogen selenide + L-Alanine + Acceptor (R03599, EC 4.4.1.16). Catalysed by cysteine desulfurase / selenocysteine lyase: INR76_03295.
- Linoleate <=> Phosphatidylcholine. Phosphatidylcholine + H2O <=> 1-Acyl-sn-glycero-3-phosphocholine + Linoleate (R07064, EC 3.1.1.4). Catalysed by phospholipase A1/A2: INR76_12125.
- Glutaminyl-tRNA <=> L-Glutamine. ATP + L-Glutamine + tRNA(Gln) <=> AMP + Diphosphate + Glutaminyl-tRNA (R03652, EC 6.1.1.18). Catalysed by glutaminyl-tRNA synthetase: INR76_04095.
- 3'-CMP <=> Cytidine. 3'-CMP + H2O <=> Cytidine + Orthophosphate (R02370, EC 3.1.3.6). Catalysed by 5'/3'-nucleotidase: surE.
- 5-Hydroxyindoleacetaldehyde <=> 5-Hydroxyindoleacetate. 5-Hydroxyindoleacetaldehyde + NAD+ + H2O <=> 5-Hydroxyindoleacetate + H+ + NADH (R04903, EC 1.2.1.3). Catalysed by aldehyde dehydrogenase (NAD+): INR76_09515.
- 5-Hydroxykynurenamine <=> 5-Hydroxykynurenine. 5-Hydroxykynurenamine + CO2 <=> 5-Hydroxykynurenine (R04909, EC 4.1.1.28). Catalysed by aromatic-L-amino-acid/L-tryptophan decarboxylase: INR76_06260.
- L-Selenocystathionine <=> Selenohomocysteine. L-Selenocystathionine + H2O <=> Selenohomocysteine + Ammonia + Pyruvate (R04941, EC 4.4.1.13). Catalysed by cysteine-S-conjugate beta-lyase: INR76_03415, INR76_08675.
- L-Selenomethionine <=> Methaneselenol. L-Selenomethionine + H2O <=> Methaneselenol + Ammonia + 2-Oxobutanoate (R04770, EC 4.4.1.11). Catalysed by methionine-gamma-lyase: INR76_10050.
- L-Selenomethionine <=> Selenomethionyl-tRNA(Met). ATP + L-Selenomethionine + tRNA(Met) <=> AMP + Diphosphate + Selenomethionyl-tRNA(Met) (R04773, EC 6.1.1.10). Catalysed by methionyl-tRNA synthetase: metG (INR76_04830).
- Guanosine 3'-phosphate <=> Guanosine. Guanosine 3'-phosphate + H2O <=> Guanosine + Orthophosphate (R02148, EC 3.1.3.6). Catalysed by 5'/3'-nucleotidase: surE.
- trans-3-Chloroacrylic acid <=> trans-3-Chloroallyl aldehyde. trans-3-Chloroallyl aldehyde + H2O <=> trans-3-Chloroacrylic acid + 2 H+ (R05237, EC 1.2.1.3). Catalysed by aldehyde dehydrogenase (NAD+): INR76_09515.
- cis-3-Chloroacrylic acid <=> cis-3-Chloroallyl aldehyde. cis-3-Chloroallyl aldehyde + H2O <=> cis-3-Chloroacrylic acid + 2 H+ (R05238, EC 1.2.1.3). Catalysed by aldehyde dehydrogenase (NAD+): INR76_09515.
- Chloroacetic acid <=> Chloroacetaldehyde. Chloroacetaldehyde + NAD+ + H2O <=> Chloroacetic acid + NADH + H+ (R05286, EC 1.2.1.3). Catalysed by aldehyde dehydrogenase (NAD+): INR76_09515.
- Chloroacetic acid <=> Glycolate. Chloroacetic acid + H2O <=> Glycolate + Hydrochloric acid (R05287, EC 3.8.1.2). Catalysed by 2-haloacid dehalogenase: INR76_12150.
- L-Allothreonine <=> Glycine. L-Allothreonine <=> Glycine + Acetaldehyde (R06171, EC 4.1.2.48). Catalysed by threonine aldolase: INR76_11775.
- 1-(1-Alkenyl)-sn-glycero-3-phosphoethanolamine <=> O-1-Alk-1-enyl-2-acyl-sn-glycero-3-phosphoethanolamine. O-1-Alk-1-enyl-2-acyl-sn-glycero-3-phosphoethanolamine + H2O <=> 1-(1-Alkenyl)-sn-glycero-3-phosphoethanolamine + Carboxylate (R07379, EC 3.1.1.4). Catalysed by phospholipase A1/A2: INR76_12125.
- (R)-Lipoate <=> Lipoyl-AMP. ATP + (R)-Lipoate <=> Diphosphate + Lipoyl-AMP (R07770, EC 6.3.1.20). Catalysed by lipoate---protein ligase: INR76_01220.
- 2-Fluorobenzoate <=> 2-Fluorocyclohexadiene-cis,cis-1,2-diol-1-carboxylate. 2-Fluorobenzoate + NADH + H+ + Oxygen <=> 2-Fluorocyclohexadiene-cis,cis-1,2-diol-1-carboxylate + NAD+ (R08100, EC 1.14.12.10). Catalysed by benzoate/toluate 1,2-dioxygenase reductase component: INR76_06500.
- 3-Fluorobenzoate <=> 5-Fluorocyclohexadiene-cis,cis-1,2-diol-1-carboxylate. 3-Fluorobenzoate + NADH + H+ + Oxygen <=> 5-Fluorocyclohexadiene-cis,cis-1,2-diol-1-carboxylate + NAD+ (R08109, EC 1.14.12.10). Catalysed by benzoate/toluate 1,2-dioxygenase reductase component: INR76_06500.
- 4-Fluorobenzoate <=> 4-Fluorocyclohexadiene-cis,cis-1,2-diol-1-carboxylate. 4-Fluorobenzoate + NADH + H+ + Oxygen <=> 4-Fluorocyclohexadiene-cis,cis-1,2-diol-1-carboxylate + NAD+ (R08110, EC 1.14.12.10). Catalysed by benzoate/toluate 1,2-dioxygenase reductase component: INR76_06500.
- (S)-2-Aminobutanoate <=> 2-Oxobutanoate. (S)-2-Aminobutanoate + 2-Oxoglutarate <=> 2-Oxobutanoate + L-Glutamate (R10991, EC 2.6.1.42). Catalysed by branched-chain amino acid aminotransferase: INR76_00560, INR76_03070, INR76_12115.
- gamma-L-Glutamyl-L-2-aminobutyrate <=> Ophthalmate. ATP + gamma-L-Glutamyl-L-2-aminobutyrate + Glycine <=> ADP + Orthophosphate + Ophthalmate (R10994, EC 6.3.2.3). Catalysed by glutathione synthase: gshB.
- (R)-Lipoate <=> Enzyme N6-(lipoyl)lysine. ATP + (R)-Lipoate + [Lipoyl-carrier protein]-L-lysine <=> Protein N6-(lipoyl)lysine + AMP + Diphosphate (R11143, EC 6.3.1.20). Catalysed by lipoate---protein ligase: INR76_01220.
- H. pylori KDO2-lipid IVA <=> Stearoyl-KDO2-lipid IVA. Octadecanoyl-[acyl-carrier protein] + H. pylori KDO2-lipid IVA <=> Stearoyl-KDO2-lipid IVA + Acyl-carrier protein (R12193, EC 2.3.1.-). Catalysed by Kdo2-lipid IVA lauroyltransferase/acyltransferase: INR76_09765.
- (R)-Lipoate <=> Lipoylprotein. ATP + (R)-Lipoate + Glycine cleavage system H <=> Lipoylprotein + AMP + Diphosphate (R12433, EC 6.3.1.20). Catalysed by lipoate---protein ligase: INR76_01220.
- Dihydrolipoate <=> Dihydrolipoyl-AMP. ATP + Dihydrolipoate <=> Dihydrolipoyl-AMP + Diphosphate (R12434). Catalysed by lipoate---protein ligase: INR76_01220.
- Acyl-[acyl-carrier protein] + Malonyl-[acyl-carrier protein] <=> 3-Oxoacyl-[acyl-carrier protein] + CO2 + Acyl-carrier protein (R02768, EC 2.3.1.179, 2.3.1.41). Catalysed by 3-oxoacyl-[acyl-carrier-protein] synthase I: INR76_02735, INR76_02750, INR76_10675; 3-oxoacyl-[acyl-carrier-protein] synthase II: fabF.

## Other genes on the map
- INR76_12870: c-type cytochrome [K00406]
- INR76_12875: CcoQ/FixQ family Cbb3-type cytochrome c oxidase assembly chaperone [K00407]
- atpB (INR76_03825): F0F1 ATP synthase subunit A [K02108]
- INR76_03815: F0F1 ATP synthase subunit B [K02109]
- atpE (INR76_03820): ATP synthase F0 subunit C [K02110]
- INR76_03805: F0F1 ATP synthase subunit alpha [K02111; EC 7.1.2.2, 7.2.2.1]
- INR76_03065: F0F1 ATP synthase subunit beta [K02112; EC 7.1.2.2, 7.2.2.1]
- atpH (INR76_03810): ATP synthase F1 subunit delta [K02113]
- INR76_03060: F0F1 ATP synthase subunit epsilon [K02114]
- atpG (INR76_03800): ATP synthase F1 subunit gamma [K02115]
- INR76_02620: cbb3-type cytochrome c oxidase subunit I [K02274; EC 7.1.1.9]
- INR76_02625: cytochrome c oxidase subunit II [K02275; EC 7.1.1.9]
- INR76_02550: cytochrome c oxidase subunit 3 [K02276; EC 7.1.1.9]
- INR76_02555: heme-copper oxidase subunit III [K02276; EC 7.1.1.9]
- INR76_01600: transpeptidase family protein [K03587; EC 3.4.16.4]
- mtgA (INR76_04270): monofunctional biosynthetic peptidoglycan transglycosylase [K03814; EC 2.4.99.28]
- INR76_12245: NAD(P)/FAD-dependent oxidoreductase [K03885; EC 1.6.5.9]
- INR76_03730: transglycosylase domain-containing protein [K05366; EC 2.4.99.28, 3.4.16.4]
- INR76_06905: transglycosylase domain-containing protein [K05366; EC 2.4.99.28, 3.4.16.4]
- mrdA (INR76_02300): penicillin-binding protein 2 [K05515; EC 3.4.16.4]
- ccoN (INR76_12880): cytochrome-c oxidase, cbb3-type subunit I [K15862; EC 7.1.1.9]

Name of this pathway: Metabolic pathways - Marixanthomonas sp. SCSIO 43207
KEGG pathway marx01100

## Modules complete in this genome
- Tryptophan biosynthesis, chorismate => tryptophan (M00023)
- C10-C20 isoprenoid biosynthesis, bacteria (M00364)
- Histidine biosynthesis, PRPP => histidine (M00026)
- De novo purine biosynthesis, PRPP + glutamine => IMP (M00048)
- Adenine ribonucleotide biosynthesis, IMP => ADP,ATP (M00049)
- Guanine ribonucleotide biosynthesis, IMP => GDP,GTP (M00050)
- Pyrimidine ribonucleotide biosynthesis, UMP => UDP/UTP,CDP/CTP (M00052)
- Cytochrome c oxidase, cbb3-type (M00156)
- Deoxyribonucleotide biosynthesis, ADP/GDP/CDP/UDP => dATP/dGTP/dCTP/dUTP (M00053)
- beta-Oxidation, acyl-CoA synthesis (M00086)
- Histidine degradation, histidine => N-formiminoglutamate => glutamate (M00045)
- Citrate cycle, first carbon oxidation, oxaloacetate => 2-oxoglutarate (M00010)
- Citrate cycle, second carbon oxidation, 2-oxoglutarate => oxaloacetate (M00011)
- Glycolysis, core module involving three-carbon compounds (M00002)
- Gluconeogenesis, oxaloacetate => fructose-6P (M00003)
- PRPP biosynthesis, ribose-5P => PRPP (M00005)
- Pentose phosphate pathway, non-oxidative phase, fructose-6P => ribose-5P (M00007)
- Citrate cycle (TCA cycle, Krebs cycle) (M00009)
- Proline biosynthesis, glutamate => proline (M00015)
- Coenzyme A biosynthesis, pantothenate => CoA (M00120)
- Heme biosynthesis, plants and bacteria, glutamate => heme (M00121)
- Lycopene biosynthesis, geranylgeranyl-PP => lycopene (M00097)
- Cytochrome c oxidase, prokaryotes (M00155)
- Glycine cleavage system (M00621)
- F-type ATPase, prokaryotes and chloroplasts (M00157)
- Fatty acid biosynthesis, initiation (M00082)
- Fatty acid biosynthesis, elongation (M00083)
- Pyruvate oxidation, pyruvate => acetyl-CoA (M00307)
- Phosphatidylethanolamine (PE) biosynthesis, PA => PS => PE (M00093)
- dTDP-L-Rha biosynthesis, Glc-1P => dTDP-L-Rha (M00793)
- Lipoic acid biosynthesis, plants and bacteria, octanoyl-ACP => dihydrolipoyl-E2/H (M00881)
- UDP-L-FucNAc biosynthesis, UDP-GlcNAc => UDP-L-FucNAc (M00923)
- Proline degradation, proline => glutamate (M00970)
- Proline metabolism (M00972)
- UDP-GalNAcA biosynthesis, UDP-GlcNAc => UDP-GalNAcA (M01036)
- GDP-Man biosynthesis, Fru-6P => GDP-Man (M01000)

## Related pathways
- Glycolysis / Gluconeogenesis; Citrate cycle (TCA cycle); Pentose phosphate pathway; Pentose and glucuronate interconversions; Fructose and mannose metabolism; Galactose metabolism; Ascorbate and aldarate metabolism; Fatty acid biosynthesis; Fatty acid degradation; Ubiquinone and other terpenoid-quinone biosynthesis; Oxidative phosphorylation; Arginine biosynthesis; Purine metabolism; Pyrimidine metabolism; Alanine, aspartate and glutamate metabolism; Glycine, serine and threonine metabolism; Monobactam biosynthesis; Cysteine and methionine metabolism; Valine, leucine and isoleucine degradation; Valine, leucine and isoleucine biosynthesis; Lysine biosynthesis; Lysine degradation; Arginine and proline metabolism; Carbapenem biosynthesis; Histidine metabolism; Tyrosine metabolism; Phenylalanine metabolism; Benzoate degradation; Fluorobenzoate degradation; Tryptophan metabolism; Phenylalanine, tyrosine and tryptophan biosynthesis; Novobiocin biosynthesis; beta-Alanine metabolism; Taurine and hypotaurine metabolism; Selenocompound metabolism; Cyanoamino acid metabolism; D-Amino acid metabolism; Glutathione metabolism; Starch and sucrose metabolism; Amino sugar and nucleotide sugar metabolism; Streptomycin biosynthesis; Polyketide sugar unit biosynthesis; Acarbose and validamycin biosynthesis; Lipopolysaccharide biosynthesis; O-Antigen nucleotide sugar biosynthesis; Exopolysaccharide biosynthesis; Peptidoglycan biosynthesis; Teichoic acid biosynthesis; Glycerolipid metabolism; Glycerophospholipid metabolism; Ether lipid metabolism; Linoleic acid metabolism; alpha-Linolenic acid metabolism; Pyruvate metabolism; Xylene degradation; Chloroalkane and chloroalkene degradation; Glyoxylate and dicarboxylate metabolism; Nitrotoluene degradation; Propanoate metabolism; Styrene degradation; Butanoate metabolism; One carbon pool by folate; Methane metabolism; Carbon fixation by Calvin cycle; Other carbon fixation pathways; Thiamine metabolism; Riboflavin metabolism; Vitamin B6 metabolism; Nicotinate and nicotinamide metabolism; Pantothenate and CoA biosynthesis; Biotin metabolism; Lipoic acid metabolism; Folate biosynthesis; Porphyrin metabolism; Terpenoid backbone biosynthesis; Carotenoid biosynthesis; Pinene, camphor and geraniol degradation; Nitrogen metabolism; Sulfur metabolism; Biosynthesis of unsaturated fatty acids
